A KEGG organism pathway
Organism: Tessaracoccus aquimaris (Prokaryotes > Bacteria > Actinomycetota > Tessaracoccus)
Genes are placed on KEGG's reference pathway by orthology. The organism may not use every step.

Reaction sequence 1
1) ADP => dADP. dADP + Thioredoxin disulfide + H2O <=> Thioredoxin + ADP (R02017, EC 1.17.4.1). Catalysed by ribonucleoside-diphosphate reductase alpha chain: BW730_07315, BW730_11245; ribonucleoside-diphosphate reductase beta chain: BW730_11240.
2) dADP <=> dATP. ATP + dADP <=> ADP + dATP (R01137, EC 2.7.4.6). Catalysed by nucleoside-diphosphate kinase: BW730_02430.
3) New starting compound: GDP => dGDP. dGDP + Thioredoxin disulfide + H2O <=> GDP + Thioredoxin (R02019, EC 1.17.4.1). Catalysed by ribonucleoside-diphosphate reductase alpha chain: BW730_07315, BW730_11245; ribonucleoside-diphosphate reductase beta chain: BW730_11240.
4) dGDP <=> dGTP. ATP + dGDP <=> ADP + dGTP (R01857, EC 2.7.4.6). Catalysed by nucleoside-diphosphate kinase: BW730_02430.
5) New starting compound: CDP => dCDP. dCDP + Thioredoxin disulfide + H2O <=> Thioredoxin + CDP (R02024, EC 1.17.4.1). Catalysed by ribonucleoside-diphosphate reductase alpha chain: BW730_07315, BW730_11245; ribonucleoside-diphosphate reductase beta chain: BW730_11240.
6) dCDP <=> dCTP. ATP + dCDP <=> ADP + dCTP (R02326, EC 2.7.4.6). Catalysed by nucleoside-diphosphate kinase: BW730_02430.
7) New starting compound: UDP <=> dUDP. dUDP + Thioredoxin disulfide + H2O <=> Thioredoxin + UDP (R02018, EC 1.17.4.1). Catalysed by ribonucleoside-diphosphate reductase alpha chain: BW730_07315, BW730_11245; ribonucleoside-diphosphate reductase beta chain: BW730_11240.
8) dUDP <=> dUTP. ATP + dUDP <=> ADP + dUTP (R02331, EC 2.7.4.6). Catalysed by nucleoside-diphosphate kinase: BW730_02430.

Reaction sequence 2
1) IMP => Xanthosine 5'-phosphate. IMP + NAD+ + H2O <=> Xanthosine 5'-phosphate + NADH + H+ (R01130, EC 1.1.1.205). Catalysed by IMP dehydrogenase: BW730_09965, BW730_09970.
2) Xanthosine 5'-phosphate => GMP. ATP + Xanthosine 5'-phosphate + Ammonia <=> AMP + Diphosphate + GMP (R01230, EC 6.3.5.2). Catalysed by GMP synthase (glutamine-hydrolysing): BW730_07100. Alternatively: ATP + Xanthosine 5'-phosphate + L-Glutamine + H2O <=> AMP + Diphosphate + GMP + L-Glutamate (R01231, EC 6.3.5.2). Catalysed by GMP synthase (glutamine-hydrolysing): BW730_07100.
3) GMP <=> GDP. ATP + GMP <=> ADP + GDP (R00332, EC 2.7.4.8). Catalysed by guanylate kinase: BW730_05990.
4) GDP <=> GTP. ATP + GDP <=> ADP + GTP (R00330, EC 2.7.4.6). Catalysed by nucleoside-diphosphate kinase: BW730_02430.

Reaction sequence 3 (genes listed for only part of it)
1) UDP <=> dUDP. Reaction R02018 (BW730_07315, BW730_11245, BW730_11240), as in step 7 of reaction sequence 1.
2) dUDP <=> dUTP. Reaction R02331 (BW730_02430), as in step 8 of reaction sequence 1.
3) dUTP => dUMP. dUTP + H2O <=> dUMP + Diphosphate (R02100, EC 3.6.1.23). Catalysed by dUTP diphosphatase: BW730_05130.
4) dUMP => dTMP. dUMP + 5,10-Methylenetetrahydrofolate <=> Dihydrofolate + dTMP (R02101, EC 2.1.1.45). Catalysed by thymidylate synthase: BW730_09260.
5) dTMP => dTDP. Reaction R02094. No gene is listed for this step.
6) dTDP <=> dTTP. ATP + dTDP <=> ADP + dTTP (R02093, EC 2.7.4.6). Catalysed by nucleoside-diphosphate kinase: BW730_02430.

Reaction sequence 4 (genes listed for only part of it)
1) AMP => IMP. Reaction R00181. No gene is listed for this step.
2) IMP => Inosine. IMP + H2O <=> Inosine + Orthophosphate (R01126, EC 3.1.3.5). Catalysed by 5'-nucleotidase: BW730_15865; 5'-nucleotidase: BW730_00595.
3) From the substrate of step 1: AMP => Adenosine. AMP + H2O <=> Adenosine + Orthophosphate (R00183, EC 3.1.3.5). Catalysed by 5'-nucleotidase: BW730_15865; 5'-nucleotidase: BW730_00595.
4) Adenosine => Inosine. Adenosine + H2O <=> Inosine + Ammonia (R01560, EC 3.5.4.4). Catalysed by adenosine deaminase: BW730_09690.
5) Inosine <=> Hypoxanthine. Inosine + Orthophosphate <=> Hypoxanthine + alpha-D-Ribose 1-phosphate (R01863, EC 2.4.2.1). Catalysed by purine-nucleoside phosphorylase: BW730_09565; purine-nucleoside phosphorylase: deoD (BW730_01435).
6) Hypoxanthine => Xanthine. Reaction R01768 or R01769. No gene is listed for this step.
7) Xanthine => Urate. Reaction R02103 or R02107. No gene is listed for this step.

Reaction sequence 5 (genes listed for only part of it)
1) IMP => N6-(1,2-Dicarboxyethyl)-AMP. GTP + IMP + L-Aspartate <=> GDP + Orthophosphate + N6-(1,2-Dicarboxyethyl)-AMP (R01135, EC 6.3.4.4). Catalysed by adenylosuccinate synthase: BW730_00300.
2) N6-(1,2-Dicarboxyethyl)-AMP => AMP. Reaction R01083. No gene is listed for this step.
3) AMP <=> ADP. ATP + AMP <=> 2 ADP (R00127, EC 2.7.4.3). Catalysed by adenylate kinase: BW730_08835.
4) ADP <=> ATP. ATP + NDP <=> ADP + Nucleoside triphosphate (R00331, EC 2.7.4.6). Catalysed by nucleoside-diphosphate kinase: BW730_02430.

Reaction sequence 6 (genes listed for only part of it)
1) UMP <=> UDP. ATP + UMP <=> ADP + UDP (R00158, EC 2.7.4.22). Catalysed by uridylate kinase: BW730_03625.
2) UDP <=> UTP. ATP + UDP <=> ADP + UTP (R00156, EC 2.7.4.6). Catalysed by nucleoside-diphosphate kinase: BW730_02430.
3) UTP => CTP. Reaction R00571 or R00573. No gene is listed for this step.
4) CTP <=> CDP. ATP + CDP <=> ADP + CTP (R00570, EC 2.7.4.6). Catalysed by nucleoside-diphosphate kinase: BW730_02430.

Reaction sequence 7 (genes listed for only part of it)
1) GMP => Guanosine. GMP + H2O <=> Guanosine + Orthophosphate (R01227, EC 3.1.3.5). Catalysed by 5'-nucleotidase: BW730_15865; 5'-nucleotidase: BW730_00595.
2) Guanosine <=> Guanine. Guanosine + Orthophosphate <=> Guanine + alpha-D-Ribose 1-phosphate (R02147, EC 2.4.2.1). Catalysed by purine-nucleoside phosphorylase: BW730_09565; purine-nucleoside phosphorylase: deoD.
3) Guanine => Xanthine. Reaction R01676. No gene is listed for this step.
4) Xanthine => Urate. Reaction R02103 or R02107. No gene is listed for this step.

Further reactions
- Adenine <=> AMP. AMP + Diphosphate <=> Adenine + 5-Phospho-alpha-D-ribose 1-diphosphate (R00190, EC 2.4.2.7). Catalysed by adenine phosphoribosyltransferase: BW730_06195.
- GMP => IMP. IMP + Ammonia + NADP+ <=> GMP + NADPH + H+ (R01134, EC 1.7.1.7). Catalysed by GMP reductase: BW730_08200.
- dGTP => Deoxyguanosine. dGTP + H2O <=> Deoxyguanosine + Triphosphate (R01856, EC 3.1.5.1). Catalysed by dGTPase: BW730_04610.
- dGMP => Deoxyguanosine. dGMP + H2O <=> Deoxyguanosine + Orthophosphate (R01968, EC 3.1.3.5). Catalysed by 5'-nucleotidase: BW730_15865; 5'-nucleotidase: BW730_00595.
- Deoxyguanosine <=> Guanine. Deoxyguanosine + Orthophosphate <=> Guanine + 2-Deoxy-D-ribose 1-phosphate (R01969, EC 2.4.2.1). Catalysed by purine-nucleoside phosphorylase: BW730_09565; purine-nucleoside phosphorylase: deoD.
- dGMP <=> dGDP. ATP + dGMP <=> ADP + dGDP (R02090, EC 2.7.4.8). Catalysed by guanylate kinase: BW730_05990.
- Uracil => UMP. UMP + Diphosphate <=> Uracil + 5-Phospho-alpha-D-ribose 1-diphosphate (R00966, EC 2.4.2.9). Catalysed by pyrimidine operon attenuation protein / uracil phosphoribosyltransferase: BW730_02195.
- UMP => Uridine. UMP + H2O <=> Uridine + Orthophosphate (R00963, EC 3.1.3.5). Catalysed by 5'-nucleotidase: BW730_15865; 5'-nucleotidase: BW730_00595.
- Uridine => UMP. ATP + Uridine <=> ADP + UMP (R00964, EC 2.7.1.48). Catalysed by uridine kinase: BW730_09590.
- Uridine => UMP. GTP + Uridine <=> GDP + UMP (R00968, EC 2.7.1.48). Catalysed by uridine kinase: BW730_09590.
- Uridine <=> Uracil. Uridine + Orthophosphate <=> Uracil + alpha-D-Ribose 1-phosphate (R01876, EC 2.4.2.3). Catalysed by uridine phosphorylase: BW730_15400.
- CMP => Cytidine. CMP + H2O <=> Cytidine + Orthophosphate (R00511, EC 3.1.3.5). Catalysed by 5'-nucleotidase: BW730_15865; 5'-nucleotidase: BW730_00595.
- Cytidine => CMP. ATP + Cytidine <=> ADP + CMP (R00513, EC 2.7.1.48). Catalysed by uridine kinase: BW730_09590.
- CMP <=> CDP. ATP + CMP <=> ADP + CDP (R00512, EC 2.7.4.25). Catalysed by CMP/dCMP kinase: BW730_05885.
- Cytidine => CMP. GTP + Cytidine <=> GDP + CMP (R00517, EC 2.7.1.48). Catalysed by uridine kinase: BW730_09590.
- Cytidine => Uridine. Cytidine + H2O <=> Uridine + Ammonia (R01878, EC 3.5.4.5). Catalysed by cytidine deaminase: BW730_09695.
- dUMP => Deoxyuridine. dUMP + H2O <=> Deoxyuridine + Orthophosphate (R02102, EC 3.1.3.5). Catalysed by 5'-nucleotidase: BW730_15865; 5'-nucleotidase: BW730_00595.
- Deoxyuridine => dUMP. ATP + Deoxyuridine <=> ADP + dUMP (R02099, EC 2.7.1.21). Catalysed by thymidine kinase: BW730_05105.
- dCMP => Deoxycytidine. dCMP + H2O <=> Deoxycytidine + Orthophosphate (R01664, EC 3.1.3.5). Catalysed by 5'-nucleotidase: BW730_15865; 5'-nucleotidase: BW730_00595.
- dCMP <=> dCDP. ATP + dCMP <=> ADP + dCDP (R01665, EC 2.7.4.25). Catalysed by CMP/dCMP kinase: BW730_05885.
- Deoxycytidine => Deoxyuridine. Deoxycytidine + H2O <=> Deoxyuridine + Ammonia (R02485, EC 3.5.4.5). Catalysed by cytidine deaminase: BW730_09695.
- dCTP => dUTP. dCTP + H2O <=> dUTP + Ammonia (R02325, EC 3.5.4.13). Catalysed by dCTP deaminase: BW730_16585.
- dTMP => Thymidine. dTMP + H2O <=> Thymidine + Orthophosphate (R01569, EC 3.1.3.5). Catalysed by 5'-nucleotidase: BW730_15865; 5'-nucleotidase: BW730_00595.
- Thymidine => dTMP. ATP + Thymidine <=> ADP + dTMP (R01567, EC 2.7.1.21). Catalysed by thymidine kinase: BW730_05105.
- dTTP => dTMP. dTTP + H2O <=> dTMP + Diphosphate (R11323, EC 3.6.1.-). Catalysed by nucleoside triphosphate pyrophosphatase: BW730_09475.
- Adenosine <=> Adenine. Adenosine + Orthophosphate <=> Adenine + alpha-D-Ribose 1-phosphate (R01561, EC 2.4.2.1). Catalysed by purine-nucleoside phosphorylase: BW730_09565; purine-nucleoside phosphorylase: deoD.
- Xanthosine 5'-phosphate => Xanthosine. Xanthosine 5'-phosphate + H2O <=> Xanthosine + Orthophosphate (R02719, EC 3.1.3.5). Catalysed by 5'-nucleotidase: BW730_15865; 5'-nucleotidase: BW730_00595.
- Xanthosine <=> Xanthine. Xanthosine + Orthophosphate <=> Xanthine + alpha-D-Ribose 1-phosphate (R02297, EC 2.4.2.1). Catalysed by purine-nucleoside phosphorylase: BW730_09565; purine-nucleoside phosphorylase: deoD.
- UTP => UMP. UTP + H2O <=> UMP + Diphosphate (R00662, EC 3.6.1.-). Catalysed by nucleoside triphosphate pyrophosphatase: BW730_09475.
- CTP => CMP. CTP + H2O <=> CMP + Diphosphate (R00515, EC 3.6.1.-). Catalysed by nucleoside triphosphate pyrophosphatase: BW730_09475.
- XTP => Xanthosine 5'-phosphate. XTP + H2O <=> Xanthosine 5'-phosphate + Diphosphate (R02720, EC 3.6.1.66). Catalysed by XTP/dITP diphosphohydrolase: BW730_09265.
- dIDP <=> dITP. ATP + dIDP <=> ADP + dITP (R03530, EC 2.7.4.6). Catalysed by nucleoside-diphosphate kinase: BW730_02430.
- dITP => 2'-Deoxyinosine 5'-phosphate. dITP + H2O <=> 2'-Deoxyinosine 5'-phosphate + Diphosphate (R03531, EC 3.6.1.66). Catalysed by XTP/dITP diphosphohydrolase: BW730_09265.
- 2'-Deoxyinosine 5'-phosphate => Deoxyinosine. 2'-Deoxyinosine 5'-phosphate + H2O <=> Deoxyinosine + Orthophosphate (R12958, EC 3.1.3.5). Catalysed by 5'-nucleotidase: BW730_15865; 5'-nucleotidase: BW730_00595.
- Deoxyinosine <=> Hypoxanthine. Deoxyinosine + Orthophosphate <=> Hypoxanthine + 2-Deoxy-D-ribose 1-phosphate (R02748, EC 2.4.2.1). Catalysed by purine-nucleoside phosphorylase: BW730_09565; purine-nucleoside phosphorylase: deoD.
- IDP <=> ITP. ATP + IDP <=> ADP + ITP (R00722, EC 2.7.4.6). Catalysed by nucleoside-diphosphate kinase: BW730_02430.
- dAMP <=> dADP. ATP + dAMP <=> ADP + dADP (R01547, EC 2.7.4.3). Catalysed by adenylate kinase: BW730_08835.
- dAMP => Deoxyadenosine. dAMP + H2O <=> Deoxyadenosine + Orthophosphate (R02088, EC 3.1.3.5). Catalysed by 5'-nucleotidase: BW730_15865; 5'-nucleotidase: BW730_00595.
- Deoxyadenosine => Deoxyinosine. Deoxyadenosine + H2O <=> Deoxyinosine + Ammonia (R02556, EC 3.5.4.4). Catalysed by adenosine deaminase: BW730_09690.
- Deoxyadenosine <=> Adenine. Deoxyadenosine + Orthophosphate <=> Adenine + 2-Deoxy-D-ribose 1-phosphate (R02557, EC 2.4.2.1). Catalysed by purine-nucleoside phosphorylase: BW730_09565; purine-nucleoside phosphorylase: deoD.

The pathway described above: Nucleotide metabolism - Tessaracoccus aquimaris
KEGG pathway tes01232
Class: Pathway map

Modules complete in this genome
- Guanine ribonucleotide biosynthesis, IMP => GDP,GTP (M00050)
- Deoxyribonucleotide biosynthesis, ADP/GDP/CDP/UDP => dATP/dGTP/dCTP/dUTP (M00053)
